1218173.9 (emmamglass/ProbioticsAndWomensHealth): Vitamin B6 metabolism
Organism: Alkalihalobacillus alcalophilus ATCC 27647 = CGMCC 1.3604
8 reactions and 10 genes.
The model file names no subsystems; reactions are grouped by the subsystem or pathway that their identifiers have in BiGG, VMH, KEGG or MetaCyc, so a group may be only a fragment of its pathway.
Gene identifiers with a prefix, such as tsl:A3L11_05310, appear to be sequence matches in KEGG and can belong to other species.

1. O-Phospho-4-hydroxy-L-threonine phospho-lyase (adding water), EC 4.2.3.1
   4-(Phosphonooxy)-threonine + H2O → 4-Hydroxy-L-threonine + Phosphate  (cytosol)
   Genes: tsl:A3L11_05310 or bha:BH3421

2. NAD-dependent threonine 4-phosphate dehydrogenase, EC 1.1.1.262
   NAD + 4-(Phosphonooxy)-threonine ⇌ 2-Amino-3-oxo-4-phosphonooxybutyrate + NADH + H+  (cytosol)
   Genes: axn:AX27061_1726 or rhj:HZY79_12550

3. rxn05116
   H+ + 2-Amino-3-oxo-4-phosphonooxybutyrate → 3-Amino-2-oxopropyl phosphate + CO2  (cytosol)
   Genes: axn:AX27061_1726 or rhj:HZY79_12550

4. 2.7.1.35 (Plastidal), EC 2.7.1.-
   Pyridoxol + ATP ⇌ Pyridoxine phosphate + ADP + H+  (cytosol)
   Genes: bpf:BpOF4_07370 or rsk:RSKD131_0231

5. 2.7.1.35 (Plastidal)
   PM + ATP ⇌ Pyridoxamine phosphate + ADP + H+  (cytosol)
   Genes: bpf:BpOF4_07370 or rsk:RSKD131_0231

6. PYRIDOXINE-4-DEHYDROGENASE-RXN, EC 1.1.1.65
   NADP + Pyridoxol ⇌ NADPH + H+ + Pyridoxal  (cytosol)
   Genes: abas:ACPOL_4291 or bur:Bcep18194_B1236 or cum:NI26_15740

7. Rxnbwi-11.D, EC 2.7.1.35
   Pyridoxal + ATP ⇌ Pyridoxal phosphate + ADP + H+  (cytosol)
   Genes: bpf:BpOF4_07370 or rsk:RSKD131_0231

8. O-Phospho-4-hydroxy-L-threonine:2-oxoglutarate aminotransferase, EC 2.6.1.52
   4-(Phosphonooxy)-threonine + 2-Oxoglutarate ⇌ 2-Oxo-3-hydroxy-4-phosphobutanoate + L-Glutamate  (cytosol)
   Genes: bpf:BpOF4_11490

Genes: tsl:A3L11_05310, bha:BH3421, axn:AX27061_1726, rhj:HZY79_12550, bpf:BpOF4_07370, rsk:RSKD131_0231, abas:ACPOL_4291, bur:Bcep18194_B1236, cum:NI26_15740, bpf:BpOF4_11490